odd iso-branched-chain fatty acid biosynthesis in an organism or community that the file does not name
Subsystem of Rectum.out.p_ctg.gfa.seq.fa.len.linear.fa.bin.1271 (ParkinsonLab/ChickenGIT_modeling), a genome-scale metabolic model of an organism or community that the file does not name. It holds 53 reactions and 5 genes.

1. Dodecanoyl-[acyl-carrier protein]:malonyl-CoA C-acyltransferase(decarboxylating, oxoacyl- and enoyl-reducing) (rxn05324_c0), EC 2.3.1.85, 2.3.1.86
   H+ + NADH + (2E)-Dodecenoyl-[acp] -> NAD + Dodecanoyl-ACP  (cytosol)
   Genes: sequence_1_449781_450443 or sequence_1_455707_456465 or sequence_1_931635_930046

2. dodecanoyl-[acyl-carrier-protein]:malonyl-[acyl-carrier-protein] C-acyltransferase (decarboxylating) (rxn05345_c0), EC 2.3.1.179, 2.3.1.41
   H+ + Dodecanoyl-ACP + Malonyl-acyl-carrierprotein- -> CO2 + 3-oxotetradecanoyl-acp + ACP  (cytosol)
   Genes: sequence_1_449781_450443 or sequence_1_450465_451688 or sequence_1_931635_930046

3. Dodecanoyl-[acyl-carrier-protein] hydrolase (rxn06556_c0), EC 3.1.2.21
   H2O + Dodecanoyl-ACP -> H+ + ACP + ddca  (cytosol)
   Genes: sequence_1_1069563_1067371

4. (3R)-3-Hydroxybutanoyl-[acyl-carrier-protein] hydro-lyase (rxn05329_c0), EC 4.2.1.59, 4.2.1.58, 4.2.1.60, 4.2.1.61
   (R)-3-Hydroxybutanoyl-[acyl-carrier protein] -> H2O + But-2-enoyl-[acyl-carrier protein]  (cytosol)

5. Butyryl-[acyl-carrier protein]:malonyl-CoA C-acyltransferase(decarboxylating, oxoacyl- and enoyl-reducing) (rxn05322_c0), EC 2.3.1.85, 2.3.1.86
   H+ + NADH + But-2-enoyl-[acyl-carrier protein] -> NAD + Butyryl-ACP  (cytosol)
   Genes: sequence_1_449781_450443 or sequence_1_455707_456465 or sequence_1_931635_930046

6. butyryl-[acyl-carrier protein]:malonyl-[acyl-carrier-protein] C-acyltransferase (decarboxylating) (rxn05346_c0), EC 2.3.1.179, 2.3.1.41
   H+ + Butyryl-ACP + Malonyl-acyl-carrierprotein- -> CO2 + 3-Oxohexanoyl-[acp] + ACP  (cytosol)
   Genes: sequence_1_449781_450443 or sequence_1_450465_451688 or sequence_1_931635_930046

7. Butyryl-[acyl-carrier protein]:malonyl-CoA C-acyltransferase(decarboxylating, oxoacyl- and enoyl-reducing and thioester-hydrolysing) (rxn05353_c0), EC 1.3.1.39, 1.3.1.10
   H+ + NADPH + But-2-enoyl-[acyl-carrier protein] -> NADP + Butyryl-ACP  (cytosol)
   Genes: sequence_1_455707_456465

8. 3-hydroxyacyl-[acyl-carrier-protein] dehydratase (n-C4:0) (rxn07981_c0), EC 4.2.1.59, 4.2.1.58, 4.2.1.60, 4.2.1.61
   (R)-3-Hydroxyacyl-[acyl-carrier protein] <-> H2O + But-2-enoyl-[acyl-carrier protein]  (cytosol)

9. (3R)-3-Hydroxybutanoyl-[acyl-carrier-protein] hydro-lyase (rxn05330_c0), EC 2.3.1.85, 2.3.1.86
   D-3-Hydroxyhexanoyl-[acp] <-> H2O + (2E)-Hexenoyl-[acp]  (cytosol)
   Genes: sequence_1_449781_450443 or sequence_1_931635_930046

10. Hexanoyl-[acyl-carrier protein]:malonyl-CoA C-acyltransferase(decarboxylating, oxoacyl- and enoyl-reducing) (rxn05326_c0), EC 2.3.1.85, 2.3.1.86
   H+ + NADH + (2E)-Hexenoyl-[acp] -> NAD + Hexanoyl-ACP  (cytosol)
   Genes: sequence_1_449781_450443 or sequence_1_455707_456465 or sequence_1_931635_930046

11. hexanoyl-[acyl-carrier protein]:malonyl-[acyl-carrier-protein] C-acyltransferase (decarboxylating) (rxn05350_c0), EC 2.3.1.179, 2.3.1.41
   H+ + Hexanoyl-ACP + Malonyl-acyl-carrierprotein- -> CO2 + 3-oxooctanoyl-acp + ACP  (cytosol)
   Genes: sequence_1_449781_450443 or sequence_1_450465_451688 or sequence_1_931635_930046

12. Hexanoyl-[acyl-carrier protein]:oxoacyl- and enoyl-reducing and thioester-hydrolysing) (rxn05357_c0), EC 2.3.1.86, 2.3.1.85
   H+ + NADPH + (2E)-Hexenoyl-[acp] -> NADP + Hexanoyl-ACP  (cytosol)
   Genes: sequence_1_449781_450443 or sequence_1_455707_456465

13. (3R)-3-Hydroxypalmitoyl-[acyl-carrier-protein] hydro-lyase (rxn05332_c0), EC 2.3.1.85, 2.3.1.86
   R-3-hydroxypalmitoyl-acyl-carrierprotein- <-> H2O + (2E)-Hexadecenoyl-[acp]  (cytosol)
   Genes: sequence_1_449781_450443 or sequence_1_931635_930046

14. Hexadecanoyl-[acyl-carrier protein]:malonyl-CoA C-acyltransferase(decarboxylating, oxoacyl- and enoyl-reducing) (rxn05328_c0), EC 2.3.1.85, 2.3.1.86
   H+ + NADH + (2E)-Hexadecenoyl-[acp] -> NAD + hexadecanoyl-acp  (cytosol)
   Genes: sequence_1_449781_450443 or sequence_1_455707_456465 or sequence_1_931635_930046

15. Hexadecanoyl-[acyl-carrier protein:malonyl-CoA C-acyltransferase(decarboxylating, oxoacyl- and enoyl-reducing and thioester-hydrolysing) (rxn05354_c0), EC 2.3.1.86, 2.3.1.85
   H+ + NADPH + (2E)-Hexadecenoyl-[acp] -> NADP + hexadecanoyl-acp  (cytosol)
   Genes: sequence_1_449781_450443 or sequence_1_455707_456465

16. trans hexadecenoyl-[acp] reductase (rxn08392_c0), EC 1.3.1.9
   H+ + NADH + (2E)-Hexadecenoyl-[acp] -> NAD + Palmitoyl-ACP  (cytosol)
   Genes: sequence_1_455707_456465

17. trans hexadecenoyl-[acp] reductase (NADPH, B-specific) (rxn08393_c0), EC 1.3.1.10, 1.3.1.104, 1.3.1.39
   H+ + NADPH + (2E)-Hexadecenoyl-[acp] <-> NADP + Palmitoyl-ACP  (cytosol)
   Genes: sequence_1_455707_456465

18. (3R)-3-Hydroxybutanoyl-[acyl-carrier-protein] hydro-lyase (rxn05333_c0), EC 2.3.1.85, 2.3.1.86
   (R)-3-Hydroxydecanoyl-[acyl-carrier protein] <-> H2O + (2E)-Decenoyl-[acp]  (cytosol)
   Genes: sequence_1_449781_450443 or sequence_1_931635_930046

19. Decanoyl-[acyl-carrier protein]:malonyl-CoA C-acyltransferase(decarboxylating, oxoacyl- and enoyl-reducing) (rxn05327_c0), EC 2.3.1.85, 2.3.1.86
   H+ + NADH + (2E)-Decenoyl-[acp] -> NAD + Decanoyl-ACP  (cytosol)
   Genes: sequence_1_449781_450443 or sequence_1_455707_456465 or sequence_1_931635_930046

20. Decanoyl-[acyl-carrier protein]:malonyl-[acyl-carrier-protein] C-acyltransferase (decarboxylating) (rxn05348_c0), EC 2.3.1.179, 2.3.1.41
   H+ + Decanoyl-ACP + Malonyl-acyl-carrierprotein- -> CO2 + 3-oxododecanoyl-acp + ACP  (cytosol)
   Genes: sequence_1_449781_450443 or sequence_1_450465_451688 or sequence_1_931635_930046

21. fatty-acyl-ACP hydrolase (rxn08433_c0), EC 3.1.2.14
   H2O + Decanoyl-ACP -> H+ + ACP + Decanoate  (cytosol)

22. Decanoyl-[acyl-carrier protein]:malonyl-CoA C-acyltransferase(decarboxylating, oxoacyl- and enoyl-reducing and thioester-hydrolysing) (rxn05356_c0), EC 2.3.1.86, 2.3.1.85
   H+ + NADPH + (2E)-Decenoyl-[acp] -> NADP + Decanoyl-ACP  (cytosol)
   Genes: sequence_1_449781_450443 or sequence_1_455707_456465

23. (3R)-3-Hydroxybutanoyl-[acyl-carrier-protein] hydro-lyase (rxn05334_c0), EC 2.3.1.85, 2.3.1.86
   (R)-3-Hydroxyoctanoyl-[acyl-carrier protein] -> H2O + (2E)-Octenoyl-[acp]  (cytosol)
   Genes: sequence_1_449781_450443 or sequence_1_931635_930046

24. Octanoyl-[acyl-carrier protein]:malonyl-CoA C-acyltransferase(decarboxylating, oxoacyl- and enoyl-reducing) (rxn05325_c0), EC 2.3.1.85, 2.3.1.86
   H+ + NADH + (2E)-Octenoyl-[acp] -> NAD + Octanoyl-ACP  (cytosol)
   Genes: sequence_1_449781_450443 or sequence_1_455707_456465 or sequence_1_931635_930046

25. Octanoyl-[acyl-carrier protein]:malonyl-[acyl-carrier-protein] C-acyltransferase (decarboxylating) (rxn05343_c0), EC 2.3.1.179, 2.3.1.41
   H+ + Octanoyl-ACP + Malonyl-acyl-carrierprotein- -> CO2 + 3-oxodecanoyl-acp + ACP  (cytosol)
   Genes: sequence_1_449781_450443 or sequence_1_450465_451688 or sequence_1_931635_930046

26. fatty-acyl-ACP hydrolase (rxn08438_c0), EC 3.1.2.14
   H2O + Octanoyl-ACP -> H+ + ACP + octanoate  (cytosol)

27. Octanoyl-[acyl-carrier protein]:malonyl-CoA C-acyltransferase(decarboxylating, oxoacyl- and enoyl-reducing and thioester-hydrolysing) (rxn05352_c0), EC 2.3.1.86, 2.3.1.85
   H+ + NADPH + (2E)-Octenoyl-[acp] -> NADP + Octanoyl-ACP  (cytosol)
   Genes: sequence_1_449781_450443 or sequence_1_455707_456465

28. (3R)-3-Hydroxypalmitoyl-[acyl-carrier-protein] hydro-lyase (rxn05335_c0), EC 2.3.1.85, 2.3.1.86
   HMA <-> H2O + (2E)-Tetradecenoyl-[acp]  (cytosol)
   Genes: sequence_1_449781_450443 or sequence_1_931635_930046

29. Tetradecanoyl-[acyl-carrier protein]:malonyl-CoA C-acyltransferase(decarboxylating, oxoacyl- and enoyl-reducing) (rxn05323_c0), EC 2.3.1.85, 2.3.1.86
   H+ + NADH + (2E)-Tetradecenoyl-[acp] -> NAD + Myristoyl-ACP  (cytosol)
   Genes: sequence_1_449781_450443 or sequence_1_455707_456465 or sequence_1_931635_930046

30. Tetradecanoyl-[acyl-carrier protein]:malonyl-[acyl-carrier-protein] C-acyltransferase (decarboxylating) (rxn05344_c0), EC 2.3.1.179, 2.3.1.41
   H+ + Myristoyl-ACP + Malonyl-acyl-carrierprotein- -> CO2 + 3-oxohexadecanoyl-acp + ACP  (cytosol)
   Genes: sequence_1_449781_450443 or sequence_1_450465_451688 or sequence_1_931635_930046

31. fatty-acyl-ACP hydrolase (rxn08434_c0), EC 3.1.2.14
   H2O + Myristoyl-ACP -> H+ + ACP + Myristic acid  (cytosol)

32. Tetradecanoyl-[acyl-carrier protein]:malonyl-CoA C-acyltransferase(decarboxylating, oxoacyl- and enoyl-reducing and thioester-hydrolysing) (rxn05351_c0), EC 2.3.1.86, 2.3.1.85
   H+ + NADPH + (2E)-Tetradecenoyl-[acp] -> NADP + Myristoyl-ACP  (cytosol)
   Genes: sequence_1_449781_450443 or sequence_1_455707_456465

33. Acyl-[acyl-carrier-protein]:malonyl-[acyl-carrier-protein] C-acyltransferase (decarboxylating) (rxn05347_c0), EC 2.3.1.179, 2.3.1.41
   H+ + Malonyl-acyl-carrierprotein- + Acetyl-ACP -> CO2 + Acetoacetyl-ACP + ACP  (cytosol)
   Genes: sequence_1_449781_450443 or sequence_1_450465_451688 or sequence_1_931635_930046

34. Dodecanoyl-[acyl-carrier protein]: malonyl-CoA C-acyltransferase(decarboxylating, oxoacyl- and enoyl-reducing and thioester-hydrolysing) (rxn05355_c0), EC 2.3.1.86, 2.3.1.85
   H+ + NADPH + (2E)-Dodecenoyl-[acp] -> NADP + Dodecanoyl-ACP  (cytosol)
   Genes: sequence_1_449781_450443 or sequence_1_455707_456465

35. acyl-[acyl-carrier-protein]:NAD+ oxidoreductase (rxn05994_c0), EC 1.3.1.9
   H+ + NADH + trans-2,3-Dehydroacyl-[acyl-carrier protein] -> NAD + Acyl-[acyl-carrier protein]  (cytosol)
   Genes: sequence_1_455707_456465

36. Acyl-[acyl-carrier protein]:NADP+ oxidoreductase (A-specific) (rxn05995_c0), EC 1.3.1.10, 1.3.1.104, 1.3.1.39
   H+ + NADPH + trans-2,3-Dehydroacyl-[acyl-carrier protein] -> NADP + Acyl-[acyl-carrier protein]  (cytosol)
   Genes: sequence_1_455707_456465

37. (3R)-3-Hydroxypalmitoyl-[acyl-carrier protein] hydro-lyase (rxn06698_c0), EC 4.2.1.59, 4.2.1.58, 4.2.1.60, 4.2.1.61
   R-3-hydroxypalmitoyl-acyl-carrierprotein- <-> H2O + 2-Hexadecenoyl-[acyl-carrier protein]  (cytosol)

38. rxn07579 (rxn07579_c0), EC 1.3.1.9
   H+ + NADH + (2E)-Octadecenoyl-[acp] -> NAD + Stearoyl-[acyl-carrier protein]  (cytosol)
   Genes: sequence_1_455707_456465

39. RXN-9548 (rxn34724_c0), EC 3.1.2.14
   H2O + Stearoyl-[acyl-carrier protein] -> H+ + ACP + ocdca  (cytosol)

40. 3-hydroxyacyl-[acyl-carrier-protein] dehydratase (n-C12:1) (rxn07976_c0), EC 4.2.1.59, 4.2.1.58, 4.2.1.60, 4.2.1.61
   (R)-3-hydroxy-cis-dodec-5-enoyl-[acyl-carrier protein] -> H2O + trans-3-cis-5-dodecenoyl-[acyl-carrier protein]  (cytosol)

41. enoyl-[acyl-carrier-protein] reductase (NADH) (n-C12:1) (rxn08386_c0), EC 1.3.1.9
   H+ + NADH + trans-3-cis-5-dodecenoyl-[acyl-carrier protein] <-> NAD + cis-dodec-5-enoyl-[acyl-carrier protein]  (cytosol)
   Genes: sequence_1_455707_456465

42. enoyl-[acyl-carrier-protein] reductase (NADPH) (n-C12:1) (rxn08387_c0), EC 1.3.1.39, 1.3.1.10
   H+ + NADPH + trans-3-cis-5-dodecenoyl-[acyl-carrier protein] <-> NADP + cis-dodec-5-enoyl-[acyl-carrier protein]  (cytosol)
   Genes: sequence_1_455707_456465

43. 3-hydroxyacyl-[acyl-carrier-protein] dehydratase (n-C14:1) (rxn07977_c0), EC 4.2.1.59, 4.2.1.58, 4.2.1.60, 4.2.1.61
   (R)-3-hydroxy-cis-myristol-7-eoyl-[acyl-carrier protein] -> H2O + trans-3-cis-7-myristoleoyl-[acyl-carrier protein]  (cytosol)

44. enoyl-[acyl-carrier-protein] reductase (NADH) (n-C14:1) (rxn08390_c0), EC 1.3.1.9
   H+ + NADH + trans-3-cis-7-myristoleoyl-[acyl-carrier protein] <-> NAD + Tetradecenoyl-ACP  (cytosol)
   Genes: sequence_1_455707_456465

45. enoyl-[acyl-carrier-protein] reductase (NADPH) (n-C14:1) (rxn08391_c0), EC 1.3.1.39, 1.3.1.10
   H+ + NADPH + trans-3-cis-7-myristoleoyl-[acyl-carrier protein] <-> NADP + Tetradecenoyl-ACP  (cytosol)
   Genes: sequence_1_455707_456465

46. 3-hydroxyacyl-[acyl-carrier-protein] dehydratase (n-C16:1) (rxn07978_c0), EC 4.2.1.59, 4.2.1.58, 4.2.1.60, 4.2.1.61
   (R)-3-hydroxy-cis-palm-9-eoyl-[acyl-carrier protein] -> H2O + trans-3-cis-9-palmitoleoyl-[acyl-carrier protein]  (cytosol)

47. enoyl-[acyl-carrier-protein] reductase (NADH) (n-C16:1) (rxn08394_c0), EC 1.3.1.9
   H+ + NADH + trans-3-cis-9-palmitoleoyl-[acyl-carrier protein] <-> NAD + Hexadecenoyl-ACP  (cytosol)
   Genes: sequence_1_455707_456465

48. enoyl-[acyl-carrier-protein] reductase (NADPH) (n-C16:1) (rxn08395_c0), EC 1.3.1.39, 1.3.1.10
   H+ + NADPH + trans-3-cis-9-palmitoleoyl-[acyl-carrier protein] <-> NADP + Hexadecenoyl-ACP  (cytosol)
   Genes: sequence_1_455707_456465

49. 3-hydroxyacyl-[acyl-carrier-protein] dehydratase (n-C18:0) (rxn07979_c0), EC 4.2.1.59, 4.2.1.58, 4.2.1.60, 4.2.1.61
   R-3-Hydroxyoctadecanoyl-acyl-carrierprotein- -> H2O + trans-octadec-2-enoyl-[acyl-carrier protein]  (cytosol)

50. 3-hydroxyacyl-[acyl-carrier-protein] dehydratase (n-C18:1) (rxn07980_c0), EC 4.2.1.59, 4.2.1.58, 4.2.1.60, 4.2.1.61
   (R)-3-hydroxy-cis-vacc-11-enoyl-[acyl-carrier protein] -> H2O + trans-3-cis-11-vacceoyl-[acyl-carrier protein]  (cytosol)

51. enoyl-[acyl-carrier-protein] reductase (NADH) (n-C18:1) (rxn08398_c0), EC 1.3.1.9
   H+ + NADH + trans-3-cis-11-vacceoyl-[acyl-carrier protein] <-> NAD + Octadecenoyl-ACP  (cytosol)
   Genes: sequence_1_455707_456465

52. enoyl-[acyl-carrier-protein] reductase (NADPH) (n-C18:1) (rxn08399_c0), EC 1.3.1.39, 1.3.1.10
   H+ + NADPH + trans-3-cis-11-vacceoyl-[acyl-carrier protein] <-> NADP + Octadecenoyl-ACP  (cytosol)
   Genes: sequence_1_455707_456465

53. fatty-acyl-ACP hydrolase (rxn09456_c0), EC 3.1.2.14
   H2O + Octadecanoyl-ACP -> H+ + ACP + ocdca  (cytosol)

Genes: sequence_1_449781_450443, sequence_1_455707_456465, sequence_1_931635_930046, sequence_1_450465_451688, sequence_1_1069563_1067371